Reactions with no subsystem in Propionibacterium acnes TypeIA2 P.acn31 (part 4 of 4)
Subsystem of Path2Models BMID000000142007, a genome-scale metabolic model of Propionibacterium acnes TypeIA2 P.acn31. It holds 679 reactions and 359 genes.

reaction | equation | compartment | EC | gene rule | PMID
MNXR24322_i | 5S rRNA + 2 a single-stranded RNA ⇌ 9S rRNA | intracellular | 3.1.26.12 | MetaCyc_GJUU_727_MONOMER or MetaCyc_GJUU_1279_MONOMER | -
MNXR24323_i | RNase G degradation substrate mRNA ⇌ 2 a single-stranded RNA | intracellular | 3.1.26.12 | MetaCyc_GJUU_727_MONOMER or MetaCyc_GJUU_1279_MONOMER | -
MNXR38002_i | a tRNA precursor with a short 3' extension ⇌ an uncharged tRNA + a nucleoside monophosphate | intracellular | 3.1.13.5 | MetaCyc_GJUU_1043_MONOMER | -
MNXR38000_i | ribonucleoside diphosphate + an uncharged tRNA ⇌ a tRNA precursor with a short 3' extension + phosphate | intracellular | 2.7.7.56 | MetaCyc_GJUU_1637_MONOMER | -
MNXR61655_i | H2O + a RNA-DNA hybrid ⇌ DNA + a nucleoside monophosphate | intracellular | 3.1.26.4 | MetaCyc_GJUU_1159_MONOMER or MetaCyc_GJUU_1425_MONOMER | -
MNXR36848_i | a nucleoside monophosphate ⇌ RNase II degradation substrate mRNA | intracellular | 3.1.13.1 | MetaCyc_GJUU_727_MONOMER | -
MNXR37998_i | a tRNA precursor with a 5' extension and a long 3' trailer ⇌ a tRNA precursor with a 5' extension and a short 3' extension + a nucleoside monophosphate | intracellular | 3.1.13.1 | MetaCyc_GJUU_727_MONOMER | -
MNXR37999_i | ribonucleoside diphosphate + a tRNA precursor with a 5' extension ⇌ a tRNA precursor with a 5' extension and a short 3' extension + phosphate | intracellular | 2.7.7.56 | MetaCyc_GJUU_1637_MONOMER | -
MNXR24313_i | a polycistronic tRNA precursor ⇌ a tRNA precursor with a 5' extension and a short 3' extension + a polycistronic tRNA precursor | intracellular | 3.1.26.12 | MetaCyc_GJUU_727_MONOMER or MetaCyc_GJUU_1279_MONOMER | -
MNXR24306_i | a polycistronic tRNA precursor ⇌ a polycistronic tRNA precursor + a tRNA precursor with a 5' extension and a long 3' trailer | intracellular | 3.1.26.12 | MetaCyc_GJUU_727_MONOMER or MetaCyc_GJUU_1279_MONOMER | -
MNXR61637_i | H2O + single-stranded DNA ⇌ a single-stranded oligodeoxyribonucleotide + a nucleoside monophosphate | intracellular | 3.1.11.6 | MetaCyc_GJUU_564_MONOMER or MetaCyc_GJUU_565_MONOMER | -
MNXR37948_i | DNA ⇌ a nucleoside monophosphate | intracellular | 3.1.11.- | MetaCyc_GJUU_1633_MONOMER | -
MNXR61639_i | H2O + oligonucleotide ⇌ a nucleoside monophosphate | intracellular | 3.1.13.3 | MetaCyc_GJUU_1606_MONOMER | -
MNXR36914_i | DNA + 2,6-diamino-5-formamido-4-hydroxypyrimidine ⇌ a DNA containing ring-opened 7-methylguanine + H2O | intracellular | 3.2.2.23 | MetaCyc_GJUU_1582_MONOMER | -
MNXR61738_i | DNA + an alkylated nucleobase ⇌ an alkylated DNA + H2O | intracellular | 3.2.2.21 | MetaCyc_GJUU_2195_MONOMER | -
Deoxynucleoside triphosphate:DNA deoxynucleotidyltransferase | 2'-deoxyribonucleoside triphosphate + DNA ⇌ diphosphate(3-) + DNA | intracellular | 2.7.7.31, 2.7.7.49, 2.7.7.7 | MetaCyc_GJUU_2_MONOMER or MetaCyc_GJUU_204_MONOMER or MetaCyc_GJUU_242_MONOMER or MetaCyc_GJUU_771_MONOMER or MetaCyc_GJUU_878_MONOMER or MetaCyc_GJUU_1131_MONOMER or MetaCyc_GJUU_1633_MONOMER | -
MNXR62024_i | H(+) + isobutyryl-CoA + FAD ⇌ H(+) + FADH2 + methylacrylyl-CoA | intracellular | 1.3.8.- | MetaCyc_GJUU_2163_MONOMER | -
MNXR62029_i | H2O + methylacrylyl-CoA ⇌ 3-hydroxy-2-methylpropanoyl-CoA(4-) | intracellular | 4.2.1.17 | MetaCyc_GJUU_1851_MONOMER | -
3-Hydroxy-2-methylpropanoyl-CoA hydrolase | H(+) + CoA + 3-hydroxy-2-isobutyrate ⇌ 3-hydroxy-2-methylpropanoyl-CoA(4-) + H2O | intracellular | 3.1.2.4 | MetaCyc_GJUU_1851_MONOMER | -
pyridoxal 5'-phosphate synthase (glutamine hydrolyzing) | H(+) + pyridoxal 5'-phosphate + 4 H2O + phosphate ⇌ NH4(+) + D-glyceraldehyde 3-phosphate + D-ribose 5-phosphate | intracellular | 4.3.3.6 | MetaCyc_GJUU_946_MONOMER | -
pyridoxal 5'-phosphate synthase (glutamine hydrolyzing) | H(+) + pyridoxal 5'-phosphate + 3 H2O + L-glutamate + phosphate ⇌ L-glutamine zwitterion + D-glyceraldehyde 3-phosphate + D-ribose 5-phosphate | intracellular | 4.3.3.6 | MetaCyc_GJUU_946_MONOMER | -
MNXR36807_i | 1-ammonio-1-deoxy-scyllo-inositol + 2-oxoglutaramate ⇌ L-glutamine zwitterion + 2D-2,3,5/4,6-pentahydroxycyclohexanone | intracellular | 2.6.1.50 | MetaCyc_GJUU_135_MONOMER | -
MNXR21404_i | H(+) + N-acetylmuramoyl-L-alanyl-D-glutamyl-L-lysyl-D-alanine-diphosphoundecaprenyl-N-acetylglucosamine + NH4(+) ⇌ H(+) + N-acetylmuramoyl-L-alanyl-D-isoglutaminyl-L-lysyl-D-alanyl-diphosphoundecaprenyl-N-acetylglucosamine + H2O | intracellular | - | - | -
MNXR21403_i | H(+) + N-acetylmuramoyl-L-alanyl-D-isoglutaminyl-N-(β-D-asparatyl)-L-lysyl-D-alanine-diphosphoundecaprenyl-N-acetylglucosamine + ADP + phosphate ⇌ N-acetylmuramoyl-L-alanyl-D-isoglutaminyl-L-lysyl-D-alanyl-diphosphoundecaprenyl-N-acetylglucosamine + ATP + D-aspartate(1-) | intracellular | 6.3.1.12 | - | -
MNXR22800_i | 2 a biotinylated [BCCP monomer] ⇌ a biotinylated [BCCP dimer] | intracellular | - | - | -
phosphate-monoester phosphohydrolase | a primary alcohol + phosphate ⇌ phosphate monoester (0) + H2O | intracellular | 3.1.3.1, 3.1.3.2 | MetaCyc_GJUU_1939_MONOMER | -
MNXR63856_i | sn-glycerol 1-phosphate(2-) + a diacylglycerol prolipoprotein ⇌ a prolipoprotein + sn-glycerol 3-phosphate(2-) | intracellular | - | MetaCyc_GJUU_1115_MONOMER | -
MNXR61799_i | a prolipoprotein + H2O ⇌ a cleaved lipoprotein signal peptide + lipoprotein | intracellular | 3.4.23.36 | MetaCyc_GJUU_763_MONOMER | -
MNXR55516_i | Ubiquinone-8 + sn-glycerol 3-phosphate(2-) ⇌ ubiquinol-8 + glycerone phosphate | intracellular | 1.1.5.3, 1.1.99.5 | MetaCyc_GJUU_2196_MONOMER or MetaCyc_GJUU_2197_MONOMER or MetaCyc_GJUU_2198_MONOMER | -
MNXR49865_i | glycerone phosphate + an electron-transfer-related quinol ⇌ an electron-transfer-related quinone + sn-glycerol 3-phosphate(2-) | intracellular | 1.1.5.3 | MetaCyc_GJUU_2196_MONOMER or MetaCyc_GJUU_2197_MONOMER or MetaCyc_GJUU_2198_MONOMER | -
MNXR49244_i | pyruvate + an electron-transfer-related quinol ⇌ an electron-transfer-related quinone + (R)-lactate | intracellular | 1.1.5.- | MetaCyc_GJUU_526_MONOMER or MetaCyc_GJUU_527_MONOMER or MetaCyc_GJUU_528_MONOMER | -
MNXR61446_i | 2 H(+) + 2 a reduced cytochrome c-553 + pyruvate ⇌ 2 an oxidized cytochrome c-553 + (R)-lactate | intracellular | 1.1.2.5 | MetaCyc_GJUU_526_MONOMER or MetaCyc_GJUU_527_MONOMER or MetaCyc_GJUU_528_MONOMER | -
MNXR61965_i | keto-D-fructuronate ⇌ D-glucuronate | intracellular | 5.3.1.12 | MetaCyc_GJUU_2276_MONOMER | -
MNXR55552_i | H(+) + guanosine 3',5'-bis(diphosphate) + AMP ⇌ ATP + GDP(2-) | intracellular | 2.7.6.5 | MetaCyc_GJUU_1146_MONOMER | -
Itaconate:CoA ligase (GDP-forming) | H(+) + CoA + itaconate(2-) + GTP ⇌ itaconyl-CoA(5-) + GDP(2-) + phosphate | intracellular | 6.2.1.4 | MetaCyc_GJUU_1716_MONOMER or MetaCyc_GJUU_1717_MONOMER | -
MNXR63988_i | H2O + dGDP + an oxidized NrdH glutaredoxin-like protein ⇌ GDP(2-) + a reduced NrdH glutaredoxin-like protein | intracellular | 1.17.4.- | - | -
MNXR63987_i | H2O + dADP + an oxidized NrdH glutaredoxin-like protein ⇌ ADP + a reduced NrdH glutaredoxin-like protein | intracellular | 1.17.4.- | - | -
MNXR62119_i | CDP + an oxidized NrdH glutaredoxin-like protein ⇌ H2O + dCDP + a reduced NrdH glutaredoxin-like protein | intracellular | 1.17.4.- | - | -
MNXR63986_i | UDP + a reduced NrdH glutaredoxin-like protein ⇌ H2O + dUDP + an oxidized NrdH glutaredoxin-like protein | intracellular | 1.17.4.- | - | -
MNXR22911_i | H2O + a trans-2-enoyl-CoA ⇌ a (3R)-3-hydroxyacyl-CoA | intracellular | 4.2.1.119 | MetaCyc_GJUU_1844_MONOMER or MetaCyc_GJUU_1851_MONOMER | -
MNXR22956_i | a cis-2-enoyl-CoA + H2O ⇌ a (3R)-3-hydroxyacyl-CoA | intracellular | 4.2.1.17 | MetaCyc_GJUU_1851_MONOMER | -
MNXR20332_i | a cis-3-enoyl-CoA ⇌ a trans-2-enoyl-CoA | intracellular | 5.3.3.8 | - | -
MNXR61873_i | H2O + N-substituted aminoacyl-tRNA ⇌ an N-substituted amino acid + polynucleotide | intracellular | 3.1.1.29 | MetaCyc_GJUU_525_MONOMER | -
MNXR61518_i | a dolichyl β-D-mannosyl phosphate + protein polypeptide chain ⇌ a dolichyl phosphate + an O-D-mannosyl-protein | intracellular | 2.4.1.109 | MetaCyc_GJUU_511_MONOMER | -
MNXR62026_i | (6S)-5,6,7,8-tetrahydrofolate + N-formylmethionyl-tRNA(fMet) ⇌ 10-formyltetrahydrofolate(2-) + L-methionyl-tRNA(fMet) | intracellular | 2.1.2.9 | MetaCyc_GJUU_1176_MONOMER | -
MNXR22505_i | L-canavanine + fumarate(2-) ⇌ canavaninosuccinate | intracellular | 4.3.2.1 | MetaCyc_GJUU_1333_MONOMER | -
MNXR62049_i | nitrite + ferricytochrome ⇌ nitrate + ferrocytochrome | intracellular | 1.9.6.1 | MetaCyc_GJUU_494_MONOMER or MetaCyc_GJUU_496_MONOMER or MetaCyc_GJUU_497_MONOMER | -
R07465 | 2-iminoacetate + C15815 + L-tyrosine zwitterion ⇌ 4-methyl-5-(2-phosphonatooxyethyl)thiazole(2-) | intracellular | - | TIA2EST36_02565 | -
R07464 | 4-methyl-5-(2-phosphonatooxyethyl)thiazole(2-) ⇌ C15815 + 1-deoxy-D-xylulose 5-phosphate(2-) + L-tyrosine zwitterion | intracellular | - | TIA2EST36_02565 | -
MNXR57496_i | H(+) + ascorbate + L-dehydroascorbate ⇌ 2 Ascorbate radical | intracellular | 1.11.1.11 | - | -
MNXR56782_i | 2 H2O + 2 Ascorbate radical ⇌ 2 H(+) + 2 ascorbate + hydrogen peroxide | intracellular | 1.11.1.11 | - | -
MNXR22154_i | H(+) + 2 ascorbate + hydrogen peroxide ⇌ ascorbate + 2 H2O + L-dehydroascorbate | intracellular | 1.11.1.11 | - | -
MNXR22392_i | H(+) + H2O + L-dehydroascorbate ⇌ dehydroascorbate (bicyclic form) | intracellular | - | - | -
MNXR22391_i | H(+) + 2,3-diketogulonate ⇌ dehydroascorbate (bicyclic form) | intracellular | - | - | -
MNXR22393_i | 3 H(+) + L-threonate + oxalate(2-) ⇌ hydrogen peroxide + dehydroascorbate (bicyclic form) | intracellular | - | - | -
MNXR22397_i | 3 H(+) + cyclic-2,3-O-oxalyl-L-threonate ⇌ dehydroascorbate (bicyclic form) | intracellular | - | - | -
MNXR1047_i | 2 H2O + acetaldehyde ⇌ hydrogen peroxide + ethanol | intracellular | 1.11.1.6 | MetaCyc_GJUU_95_MONOMER | -
MNXR22557_i | pyruvate + hydroxylamine ⇌ H2O + pyruvate oxime | intracellular | - | - | -
MNXR21031_i | (5-hydroxyindol-3-yl)acetaldehyde + L-cysteine zwitterion ⇌ 5-hydroxyindole thiazolidine carboxylate + H2O | intracellular | - | - | -
3-isopropylmalate dehydratase | (2S)-2-isopropylmalate(2-) ⇌ (2R,3S)-3-isopropylmalate(2-) | intracellular | 4.2.1.33 | TIA2EST36_06775 or TIA2EST36_06780 or MetaCyc_GJUU_1350_MONOMER or MetaCyc_GJUU_1351_MONOMER | -
MNXR23829_i | 2 H(+) + streptomycin 6-phosphate(1+) ⇌ dihydrostreptomycin 6-phosphate(1+) | intracellular | - | - | -
MNXR63753_i | H(+) + CDP + dihydrostreptomycin 6-phosphate(1+) ⇌ CDP-N-methyl-L-glucosamine + O-(1->4)-alpha-L-dihydrostreptosylstreptidine 6-phosphate zwitterion | intracellular | - | - | -
MNXR23827_i | CDP-D-glucose(2-) ⇌ CDP-N-methyl-L-glucosamine | intracellular | - | - | -
MNXR20567_i | H(+) + N-acetyl-D-glucosamine 6-phosphate + ADP ⇌ N-acetyl-beta-D-glucosamine + ATP | intracellular | 2.7.1.59 | MetaCyc_GJUU_719_MONOMER | -
MNXR63890_i | N-acetyl-beta-D-glucosamine + 1,6-anhydro-N-acetyl-beta-muramate ⇌ N-acetyl-β-D-glucosamine(anhydrous)-N-acetylmuramate + H2O | intracellular | 3.2.1.52 | MetaCyc_GJUU_1610_MONOMER | -
MNXR14493_i | H2O + alpha-maltose ⇌ 2 alpha-D-glucose | intracellular | 3.2.1.107, 3.2.1.20, 3.2.1.22, 3.2.1.48, 3.2.1.84 | MetaCyc_GJUU_1591_MONOMER | -
MNXR62020_i | H2O + alpha-D-glucose ⇌ alpha-D-glucose + alpha-D-glucose | intracellular | 3.2.1.20 | MetaCyc_GJUU_1591_MONOMER | -
MNXR39720_i | H2O + alpha-maltotriose ⇌ beta-maltose + alpha-D-glucose | intracellular | 3.2.1.20 | MetaCyc_GJUU_1591_MONOMER | -
MNXR36980_i | alpha,alpha-trehalose ⇌ beta-maltose | intracellular | 5.4.99.16 | MetaCyc_GJUU_1095_MONOMER | -
MNXR61672_i | starch + H2O ⇌ glucose + beta-maltose | intracellular | 3.2.1.1 | MetaCyc_GJUU_587_MONOMER or MetaCyc_GJUU_880_MONOMER | -
MNXR62565_i | starch + H2O ⇌ D-glucopyranose + linear maltodextrin + beta-maltose | intracellular | 3.2.1.- | MetaCyc_GJUU_587_MONOMER or MetaCyc_GJUU_880_MONOMER | -
1,4-alpha-D-Glucan:orthophosphate alpha-D-glucosyltransferase | linear maltodextrin + phosphate ⇌ linear maltodextrin + alpha-D-glucose 1-phosphate(2-) | intracellular | 2.4.1.1 | MetaCyc_GJUU_77_MONOMER | -
MNXR61690_i | alpha,alpha-trehalose + linear maltodextrin ⇌ a maltooligosyl-trehalose | intracellular | 3.2.1.141 | MetaCyc_GJUU_587_MONOMER or MetaCyc_GJUU_880_MONOMER | -
MNXR61837_i | linear maltodextrin ⇌ a maltooligosyl-trehalose | intracellular | 5.4.99.15 | - | -
MNXR63227_i | H2O + glycogen ⇌ linear maltodextrin | intracellular | 3.2.1.68 | MetaCyc_GJUU_1097_MONOMER | -
MNXR62566_i | linear maltodextrin + alpha-D-glucose ⇌ linear maltodextrin + beta-maltose | intracellular | 2.4.1.25 | MetaCyc_GJUU_1646_MONOMER | -
MNXR39733_i | beta-D-glucose + alpha-maltoheptaose ⇌ alpha-maltohexaose + beta-maltose | intracellular | - | MetaCyc_GJUU_1646_MONOMER | -
MNXR39730_i | beta-D-glucose + alpha-maltotetraose ⇌ alpha-maltotriose + beta-maltose | intracellular | 2.4.1.25 | MetaCyc_GJUU_1646_MONOMER | -
MNXR39737_i | alpha-maltotriose + alpha-D-glucose 1-phosphate(2-) ⇌ alpha-maltotetraose + phosphate | intracellular | 2.4.1.1 | MetaCyc_GJUU_77_MONOMER | -
MNXR63884_i | H2O + limit dextrin ⇌ alpha-maltotetraose + a debranched limit dextrin | intracellular | 3.2.1.33 | MetaCyc_GJUU_1097_MONOMER | -
MNXR19762_i | beta-D-glucose + a debranched limit dextrin ⇌ a limit dextrin with short branches + H2O | intracellular | 3.2.1.33 | - | -
MNXR63669_i | limit dextrin ⇌ a limit dextrin with short branches | intracellular | 2.4.1.25 | MetaCyc_GJUU_1646_MONOMER | -
MNXR37839_i | alpha-D-glucose 1-phosphate(2-) ⇌ a debranched limit dextrin + phosphate | intracellular | 2.4.1.1 | MetaCyc_GJUU_77_MONOMER | -
MNXR37145_i | alpha-maltotetraose + alpha-D-glucose 1-phosphate(2-) ⇌ glycogen + phosphate | intracellular | 2.4.1.1 | MetaCyc_GJUU_77_MONOMER | -
MNXR61970_i | alpha-D-glucose ⇌ glycogen | intracellular | 2.4.1.18 | MetaCyc_GJUU_1093_MONOMER | -
MNXR61973_i | limit dextrin + alpha-D-glucose 1-phosphate(2-) ⇌ glycogen + phosphate | intracellular | 2.4.1.1 | MetaCyc_GJUU_77_MONOMER | -
MNXR62592_i | alpha-maltotriose + glucan ⇌ D-glucopyranose + glucan | intracellular | 2.4.1.25 | MetaCyc_GJUU_1646_MONOMER | -
MNXR63785_i | H(+) + UDP + alpha,alpha-trehalose ⇌ D-glucopyranose + UDP-D-glucose(2-) | intracellular | - | MetaCyc_GJUU_1095_MONOMER | -
MNXR63367_i | a glucosylated glycogenin + UDP ⇌ a glucosylated glycogenin + UDP-D-glucose(2-) | intracellular | 2.4.1.11 | MetaCyc_GJUU_634_MONOMER | -
MNXR61734_i | H2O + alpha-D-glucose ⇌ alpha-maltohexaose + alpha-D-glucose | intracellular | 3.2.1.1, 3.2.1.98 | MetaCyc_GJUU_587_MONOMER or MetaCyc_GJUU_880_MONOMER | -
alpha,alpha-trehalose:phosphate alpha-D-glucosyltransferase | alpha,alpha-trehalose + phosphate ⇌ alpha-D-glucose 1-phosphate(2-) + alpha-D-glucose | intracellular | 2.4.1.231 | MetaCyc_GJUU_1090_MONOMER or MetaCyc_GJUU_1095_MONOMER | -
MNXR14470_i | H2O + nigerose ⇌ 2 alpha-D-glucose | intracellular | 3.2.1.-, 3.2.1.20, 3.2.1.3 | MetaCyc_GJUU_1012_MONOMER | -
MNXR63885_i | phosphate + alpha-D-glucose ⇌ alpha-D-glucose 1-phosphate(2-) + alpha-D-glucose | intracellular | 2.4.1.1 | MetaCyc_GJUU_77_MONOMER | -
MNXR61869_i | H2O + alpha-D-glucose ⇌ alpha-maltopentaose + alpha-D-glucose | intracellular | 3.2.1.1 | MetaCyc_GJUU_587_MONOMER or MetaCyc_GJUU_880_MONOMER | -
MNXR22483_i | a long-linear glucan + alpha-D-glucose ⇌ a short glucan | intracellular | 2.4.1.25 | MetaCyc_GJUU_1646_MONOMER | -
MNXR22480_i | H2O + a long-linear glucan ⇌ a short glucan | intracellular | 3.2.1.1 | MetaCyc_GJUU_587_MONOMER or MetaCyc_GJUU_880_MONOMER | -
MNXR61972_i | ADP + alpha-D-glucose ⇌ ADP-D-glucose + alpha-D-glucose | intracellular | 2.4.1.21 | MetaCyc_GJUU_634_MONOMER | -
MNXR37313_i | beta-D-glucose 1-phosphate(2-) ⇌ alpha-D-glucose 1-phosphate(2-) | intracellular | - | - | -
MNXR37560_i | a linear malto-oligosaccharide + phosphate ⇌ a linear malto-oligosaccharide + alpha-D-glucose 1-phosphate(2-) | intracellular | 2.4.1.1 | MetaCyc_GJUU_77_MONOMER | -
MNXR37629_i | a long-linear glucan + phosphate ⇌ a long-linear glucan + alpha-D-glucose 1-phosphate(2-) | intracellular | 2.4.1.1 | MetaCyc_GJUU_77_MONOMER | -
MNXR63995_i | actinorhodin intermediate ⇌ 2 Dihydrokalafungin | intracellular | - | - | -
MNXR63993_i | octaketide ⇌ a (1'-hydroxy-3',5'-dioxo-2'-(3''-oxobutanoyl)cyclohexyl)-3,5-dioxohexanethioate-[PKS-acp] | intracellular | 2.3.1.- | - | -
MNXR62102_i | ATP + cob(I)yrinate a,c-diamide ⇌ adenosylcob(III)yrinate a,c-diamide + triphosphate(4-) | intracellular | 2.5.1.17 | MetaCyc_GJUU_1220_MONOMER | -
MNXR2316_i | (6R)-5,10-methenyltetrahydrofolate + ADP + phosphate ⇌ (6S)-5-formyltetrahydrofolate(2-) + ATP | intracellular | 6.3.3.2 | MetaCyc_GJUU_479_MONOMER | -
MNXR24139_i | an AP(apurinic or apyrimidinic) site created by glycosylic bond cleavage ⇌ a damaged DNA (purine or pyrimidine) | intracellular | 3.2.2.23 | MetaCyc_GJUU_1582_MONOMER | -
ATP:1,6-anhydro-N-acetylmuramate 6-phosphotransferase | H2O + 1,6-anhydro-N-acetyl-beta-muramate + ATP ⇌ H(+) + N-acetyl-beta-muramate 6-phosphate + ADP | intracellular | 2.7.1.170 | - | -
MNXR11325_i | H(+) + GMP(3-) + adenosylcobalamin 5'-phosphate ⇌ adenosylcobinamide-GDP + alpha-ribazole 5'-phosphate(2-) | intracellular | 2.7.8.26 | MetaCyc_GJUU_423_MONOMER | -
MNXR21330_i | H2O + 4-coumaroyl-CoA ⇌ 3-(4-hydroxyphenyl)-3-hydroxy-propionyl-CoA | intracellular | 4.2.1.17 | MetaCyc_GJUU_1851_MONOMER | -
MNXR19655_i | DNA combined with exogenous DNA to form a recombinational junction ⇌ resolution of recombinational junction formation of two intact strands | intracellular | 3.1.22.4 | MetaCyc_GJUU_1139_MONOMER | -
MNXR2850_i | D-galacturonate ⇌ D-tagaturonate | intracellular | 5.3.1.12 | MetaCyc_GJUU_2276_MONOMER | -
beta-Lactamhydrolase | beta-lactam + H2O ⇌ a substituted β-amino acid | intracellular | 3.5.2.6 | MetaCyc_GJUU_1119_MONOMER | -
MNXR61981_i | hyaluronate ⇌ 4-deoxy-beta-D-gluc-4-enuronosyl-(1->3)-N-acetyl-D-galactosamine | intracellular | 4.2.2.1 | MetaCyc_GJUU_363_MONOMER | -
MNXR62122_i | H(+) + L-xylulose 5-phosphate(2-) + ADP ⇌ L(or D)-ribulose + ATP | intracellular | 2.7.1.16 | MetaCyc_GJUU_2266_MONOMER | -
MNXR5448_i | H(+) + ADP + L-ribulose 5-phosphate(2-) ⇌ ATP + L-ribulose | intracellular | 2.7.1.16 | - | -
MNXR61714_i | H2O + a (1->5)-α-L-arabinan oligosaccharide ⇌ beta-L-arabinofuranose | intracellular | 3.2.1.55 | MetaCyc_GJUU_2255_MONOMER | -
MNXR62032_i | (S)-methylmalonyl-CoA ⇌ (R)-methylmalonyl-CoA | intracellular | 5.1.99.1 | MetaCyc_GJUU_1086_MONOMER | -
MNXR20373_i | H(+) + alpha-D-galactose 1-phosphate(2-) + ADP ⇌ ATP + alpha-D-galactose | intracellular | 2.7.1.6 | MetaCyc_GJUU_2136_MONOMER or MetaCyc_GJUU_2235_MONOMER | -
MNXR8754_i | beta-D-galactose ⇌ alpha-D-galactose | intracellular | 5.1.3.3, 5.1.3.- | MetaCyc_GJUU_994_MONOMER | -
MNXR22117_i | H2O + XLXG xyloglucan oligosaccharide ⇌ beta-D-galactose + XXXG xyloglucan oligosaccharide | intracellular | 3.2.1.23 | MetaCyc_GJUU_1777_MONOMER | -
MNXR22118_i | 2 H2O + XLLG xyloglucan oligosaccharide ⇌ 2 beta-D-galactose + XXXG xyloglucan oligosaccharide | intracellular | 3.2.1.23 | MetaCyc_GJUU_1777_MONOMER | -
MNXR61892_i | H2O + alpha-lactose ⇌ beta-D-glucose + beta-D-galactose | intracellular | 3.2.1.108, 3.2.1.23 | MetaCyc_GJUU_1777_MONOMER | -
MNXR20122_i | beta-D-glucose + beta-D-glucose 1-phosphate(2-) ⇌ alpha,alpha-trehalose + phosphate | intracellular | 2.4.1.64 | MetaCyc_GJUU_1090_MONOMER | -
3-Ketolactose galactohydrolase | H2O + 3'-ketolactose ⇌ beta-D-glucose + 3-keto-beta-D-galactose | intracellular | 3.2.1.23 | MetaCyc_GJUU_1777_MONOMER | -
MNXR22116_i | H2O + XXLG xyloglucan oligosaccharide ⇌ beta-D-galactose + XXXG xyloglucan oligosaccharide | intracellular | 3.2.1.23 | MetaCyc_GJUU_1777_MONOMER | -
MNXR61701_i | H2O + a beta-D-galactoside ⇌ beta-D-galactose + a non galactosylated galactose acceptor | intracellular | 3.2.1.23 | MetaCyc_GJUU_1777_MONOMER | -
MNXR19809_i | a (1->5)-α-L-arabinan oligosaccharide ⇌ an L-arabinan + H2O | intracellular | 3.2.1.99 | - | -
N-(6-aminohexanoyl)-6-aminohexanoate amidohydrolase | H2O + N-(6-aminohexanoyl)-6-aminohexanoic acid zwitterion ⇌ 2 6-aminohexanoic acid zwitterion | intracellular | 3.5.1.46 | MetaCyc_GJUU_1509_MONOMER | -
MNXR24146_i | DNA with G-A mismatch ⇌ DNA with removed adenine mismatch leaving an AP site | intracellular | - | MetaCyc_GJUU_292_MONOMER | -
MNXR63914_i | alpha-lactose ⇌ beta-(1->6)-galactobiose | intracellular | 3.2.1.- | MetaCyc_GJUU_1777_MONOMER | -
MNXR48354_i | a tRNA pseudouridine38-40 ⇌ a tRNA uridine38-40 | intracellular | 5.4.99.12 | MetaCyc_GJUU_1477_MONOMER or MetaCyc_GJUU_1768_MONOMER | -
MNXR62226_i | glycolaldehyde + 2-amino-6-(hydroxymethyl)-7,8-dihydropteridin-4-ol ⇌ 7,8-dihydromonapterin | intracellular | 4.1.2.25 | MetaCyc_GJUU_267_MONOMER | -
MNXR63918_i | H2O + 3-trans,5-cis-tetradecadienoyl-CoA ⇌ H(+) + CoA + 3-trans,5-cis-tetradecadienoate | intracellular | 3.1.2.- | MetaCyc_GJUU_1009_MONOMER | -
MNXR4586_i | H(+) + D-ribulose 5-phosphate(2-) + ADP ⇌ ATP + D-ribulose | intracellular | 2.7.1.16, 2.7.1.47 | - | -
MNXR61924_i | D-lyxose ⇌ D-ribulose | intracellular | 5.3.1.3 | MetaCyc_GJUU_605_MONOMER or MetaCyc_GJUU_606_MONOMER | -
RXN-14026 | CMP + H2O ⇌ cytidine + phosphate | intracellular | - | - | -
MNXR49853_i | H2O + peptidoglycan D-alanyl-DAP crosslink ⇌ peptidoglycan tetrapeptide, glycan chain 1 + peptidoglycan tetrapeptide, glycan chain 2 | intracellular | 3.4.-.- | MetaCyc_GJUU_255_MONOMER | -
MNXR63871_i | ADP + single-stranded DNA + phosphate ⇌ a supercoiled duplex DNA + ATP | intracellular | - | MetaCyc_GJUU_903_MONOMER or MetaCyc_GJUU_1304_MONOMER or MetaCyc_GJUU_1305_MONOMER or MetaCyc_GJUU_1465_MONOMER or MetaCyc_GJUU_1575_MONOMER or MetaCyc_GJUU_1718_MONOMER or MetaCyc_GJUU_2192_MONOMER | -
MNXR19648_i | an AP(apurinic or apyrimidinic) site created by glycosylic bond cleavage ⇌ AP site removed from DNA | intracellular | 3.1.21.2 | MetaCyc_GJUU_2184_MONOMER | -
MNXR61732_i | H2O + a glycopeptide-D-mannosyl-N4-(N-acetyl-D-glucosaminyl)2-asparagine ⇌ a glycopeptide-D-mannosyl-N4-N-acetyl-D-glucosamine + N-acetyl-D-glucosamine-asparagine | intracellular | 3.2.1.96 | MetaCyc_GJUU_971_MONOMER | -
MNXR9339_i | H2O + adenosylcobalamin 5'-phosphate ⇌ adenosylcobalamin + phosphate | intracellular | 3.1.3.73 | - | -
MNXR20028_i | a 3'-terminal unsaturated sugar + a 5'-phosphopolynucleotide ⇌ a DNA containing abasic site | intracellular | 4.2.99.18 | MetaCyc_GJUU_223_MONOMER | -
MNXR9190_i | a tRNA pseudouridine55 ⇌ a tRNA uridine55 | intracellular | 5.4.99.25 | MetaCyc_GJUU_1375_MONOMER | -
MNXR62124_i | (S)-4,5-dihydroxypentane-2,3-dione ⇌ (2R,4S)-2-methyl-2,4-dihydroxydihydrofuran-3-one | intracellular | - | - | -
MNXR62125_i | H2O + (2R,4S)-2-methyl-2,4-dihydroxydihydrofuran-3-one ⇌ (2R,4S)-2-methyltetrahydrofuran-2,3,3,4-tetrol | intracellular | - | - | -
MNXR63873_i | single-stranded DNA ⇌ a short RNA Segment | intracellular | 2.7.7.- | MetaCyc_GJUU_937_MONOMER | -
MNXR20037_i | a cis-Δ3-decenoyl-[acp] ⇌ a trans-Δ2-decenoyl-[acp] | intracellular | 5.3.3.14 | - | -
MNXR49336_i | peptidylproline (ω = 180) ⇌ peptidylproline (ω = 0) | intracellular | 5.2.1.8 | MetaCyc_GJUU_715_MONOMER or MetaCyc_GJUU_1374_MONOMER or MetaCyc_GJUU_2103_MONOMER | -
MNXR20792_i | (S)-4,5-dihydroxypentane-2,3-dione ⇌ (2S,4S)-2-methyl-2,4-dihydroxydihydrofuran-3-one | intracellular | - | - | -
MNXR20794_i | H2O + (2S,4S)-2-methyl-2,4-dihydroxydihydrofuran-3-one ⇌ (2S,4S)-2-methyl-2,3,3,4-tetrahydroxytetrahydrofuran | intracellular | - | - | -
MNXR22398_i | 2,3-diketogulonate ⇌ 2-carboxy-L-xylonolactone | intracellular | - | - | -
MNXR22399_i | H2O + 2-carboxy-L-xylonolactone ⇌ H(+) + 2-carboxy-L-threo-pentonate | intracellular | - | - | -
cutin hydrolase | H2O + cutins ⇌ a cutin monomer | intracellular | 3.1.1.74 | MetaCyc_GJUU_2077_MONOMER | -
R03979 | H2O + aryl dialkyl phosphate ⇌ phenol + dialkyl phosphate | intracellular | 3.1.8.1 | MetaCyc_GJUU_861_MONOMER | -
AMINOPARATHION-PHOSPHATASE-RXN | amino-parathion: C10H16NO3PS + H2O ⇌ H(+) + diethylthiophosphate + 4-aminophenol | intracellular | - | MetaCyc_GJUU_861_MONOMER | -
MNXR63002_i | 2-Hydroxy-2,4-pentadienoate ⇌ (3Z)-2-oxopent-3-enoate | intracellular | - | - | -
MNXR23433_i | H2O + parathion-methyl ⇌ 2 H(+) + dimethylthiophosphate + 4-nitrophenolate | intracellular | 3.1.8.1 | MetaCyc_GJUU_861_MONOMER | -
MNXR22400_i | cyclic- 3,4-O-oxalyl-L-threonate ⇌ cyclic-2,3-O-oxalyl-L-threonate | intracellular | - | - | -
MNXR9193_i | a tRNA pseudouridine32 ⇌ a tRNA uridine32 | intracellular | 5.4.99.28 | MetaCyc_GJUU_764_MONOMER | -
MNXR9197_i | a 23S rRNA pseudouridine2457 ⇌ a 23S rRNA uridine2457 | intracellular | 5.4.99.20 | MetaCyc_GJUU_764_MONOMER | -
MNXR9199_i | a pseudouridine2605 in 23S rRNA ⇌ a 23S rRNA uridine2605 | intracellular | 5.4.99.22 | MetaCyc_GJUU_764_MONOMER | -
MNXR21745_i | a 23S rRNA pseudouridine955/2504/2580 ⇌ a 23S rRNA uridine955/2504/2580 | intracellular | 5.4.99.24 | MetaCyc_GJUU_764_MONOMER | -
MNXR9198_i | a 23S rRNA pseudouridine2604 ⇌ a uridine2604 in 23S rRNA | intracellular | 5.4.99.21 | MetaCyc_GJUU_764_MONOMER | -
MNXR21744_i | a 23S rRNA pseudouridine1911/1915/1917 ⇌ a 23S rRNA uridine1911/1915/1917 | intracellular | 5.4.99.23 | MetaCyc_GJUU_764_MONOMER | -
MNXR61838_i | ATP + double-stranded DNA ⇌ a negatively supercoiled DNA + ADP + phosphate | intracellular | 5.99.1.3 | MetaCyc_GJUU_9_MONOMER or MetaCyc_GJUU_10_MONOMER or MetaCyc_GJUU_351_MONOMER or MetaCyc_GJUU_1248_MONOMER or MetaCyc_GJUU_1322_MONOMER or MetaCyc_GJUU_2046_MONOMER | -
MNXR20040_i | a negatively supercoiled DNA ⇌ a relaxed DNA | intracellular | 5.99.1.2 | MetaCyc_GJUU_239_MONOMER or MetaCyc_GJUU_1022_MONOMER or MetaCyc_GJUU_1025_MONOMER | -
MNXR49662_i | cellodextrin ⇌ cellulose + H2O | intracellular | 3.2.1.4 | MetaCyc_GJUU_1012_MONOMER or MetaCyc_GJUU_2039_MONOMER | -
MNXR10776_i | H(+) + butyrate + 1,2-dibutyrin ⇌ tributyrin + H2O | intracellular | 3.1.1.13, 3.1.1.2, 3.1.1.3 | MetaCyc_GJUU_1756_MONOMER or MetaCyc_GJUU_1757_MONOMER or MetaCyc_GJUU_2038_MONOMER | -
MNXR24324_i | AMP + RNase II substrate with no poly-A tail ⇌ RNase II poly-A substrate mRNA | intracellular | 3.1.13.1 | MetaCyc_GJUU_727_MONOMER | -
D-ribose pyranase | beta-D-ribopyranose ⇌ beta-D-ribose | intracellular | 5.-.-.-, 5.4.99.-, 5.5.1.n1 | MetaCyc_GJUU_18_MONOMER | -
MNXR56429_i | H(+) + serine zwitterion + phosphate ⇌ H(+) + O-phosphonatooxyserine(2-) + H2O | intracellular | 3.1.3.3 | MetaCyc_GJUU_2003_MONOMER | -
Oligoglycosylglucosylceramide glycohydrolase | H2O + oligoglycosylglucosylceramide ⇌ starch + N-acylsphingosine | intracellular | 3.2.1.123 | MetaCyc_GJUU_639_MONOMER | -
MNXR22478_i | starch + H2O ⇌ a large-branched glucan | intracellular | 3.2.1.1 | MetaCyc_GJUU_587_MONOMER or MetaCyc_GJUU_880_MONOMER | -
MNXR63919_i | 3-trans,5-cis-tetradecadienoyl-CoA ⇌ 2-trans,5-cis-tetradecadienoyl-CoA | intracellular | - | - | -
MNXR24269_i | H2O + 2-trans,5-cis-tetradecadienoyl-CoA ⇌ 3-hydroxy-5-cis-tetradecenoyl-CoA | intracellular | - | MetaCyc_GJUU_1851_MONOMER | -
MNXR62083_i | H(+) + pyrimidine nucleoside + phosphate ⇌ alpha-D-ribose 1-phosphate(2-) + pyrimidine nucleobase | intracellular | 2.4.2.2 | MetaCyc_GJUU_1357_MONOMER | -
MNXR62606_i | H2O + Asn-tRNA(Asn) ⇌ 2 H(+) + L-asparagine zwitterion + tRNA(Asn) | intracellular | 3.1.1.29 | MetaCyc_GJUU_525_MONOMER | -
MNXR63859_i | double-stranded DNA ⇌ a 5'-phosphooligonucleotide | intracellular | 3.1.11.5 | MetaCyc_GJUU_1300_MONOMER or MetaCyc_GJUU_1301_MONOMER or MetaCyc_GJUU_1302_MONOMER | -
MNXR61645_i | double-stranded DNA ⇌ a 5' phosphodinucleotide + a 5'-phosphooligonucleotide | intracellular | 3.1.21.1 | MetaCyc_GJUU_513_MONOMER | -
MNXR61712_i | an N-acetyl-β-D-hexosaminide + H2O ⇌ an N-acetyl-β-D-hexosamine + A | intracellular | 3.2.1.52 | MetaCyc_GJUU_1610_MONOMER | -
MNXR62415_i | H2O + an N-acetyl-D-galactosalaminyl-[glycoprotein] ⇌ Polysaccharide + N-acetyl-beta-D-galactosamine | intracellular | 3.2.1.52 | MetaCyc_GJUU_1610_MONOMER | -
BIOMASS_REACTION | glycine + L-tyrosine zwitterion + L-aspartate(1-) + L-lysinium(1+) + L-threonine zwitterion + L-isoleucine zwitterion + L-leucine zwitterion + L-valine zwitterion + L-argininium(1+) + L-asparagine zwitterion + glutamate(1-) + L-glutamine zwitterion + L-proline + L-histidine zwitterion + L-alanine zwitterion + L-serine + L-cysteine zwitterion + L-methionine zwitterion + L-phenylalanine + L-tryptophan zwitterion + AMP + GMP(3-) + CMP + UMP(2-) + dAMP + dGMP(2-) + dCMP(2-) + dTMP + glycogen + ATP → ADP + phosphate + biomass | biomass | - | - | -
MNXR20651_i | ATP + long chain polyphosphate ⇌ long chain polyphosphate + ADP | intracellular | 2.7.4.1 | MetaCyc_GJUU_334_MONOMER or MetaCyc_GJUU_1167_MONOMER | -
MNXR19827_i | polypeptide ⇌ 2 polypeptide | intracellular | 3.4.11.-, 3.4.11.2, 3.4.21.- | MetaCyc_GJUU_1936_MONOMER | -